One subsystem of iCW773_retgems (tibbdc/mcCGL1), a genome-scale metabolic model of Corynebacterium glutamicum ATCC 13032: 5 reactions and 4 genes.
The model file names no subsystems; reactions are grouped by the subsystem or pathway that their identifiers have in BiGG, VMH, KEGG or MetaCyc, so a group may be only a fragment of its pathway.

1. Carbamate kinase (CBMKr), EC 2.7.2.2
   ATP + CO2 + Ammonium -> ADP + Carbamoyl phosphate + 2 H+  (cytosol)

2. Nitrate reductase (Ubiquinol-8) (NO3R1bpp), EC 1.7.1.1
   Nitrate [extracellular space] + Ubiquinol-8 [cytosol] -> H2O [extracellular space] + Nitrite [extracellular space] + Ubiquinone-8 [cytosol]
   Genes: narI [Cgl1186] and narJ(Cgl1187) [Cgl1187] and narH [Cgl1188] and CGL_RS05925 [Cgl1189]

3. nitrite Reductase (Ubiquinole-8) (NTRIR3pp)
   2 H+ [extracellular space] + Nitrite [extracellular space] + 3 Ubiquinol-8 [cytosol] -> 2 H2O [extracellular space] + Ammonium [extracellular space] + 3 Ubiquinone-8 [cytosol]

4. nitrite Reductase (Menaquinole-8) (NTRIR4pp)
   2 H+ [extracellular space] + 3 Menaquinol 8 [cytosol] + Nitrite [extracellular space] -> 2 H2O [extracellular space] + 3 Menaquinone 8 [cytosol] + Ammonium [extracellular space]

5. Nitrate reductase (Menaquinol-8) (NO3R2bpp), EC 1.7.1.1
   Menaquinol 8 [cytosol] + Nitrate [extracellular space] -> H2O [extracellular space] + Menaquinone 8 [cytosol] + Nitrite [extracellular space]
   Genes: narI [Cgl1186] and narJ(Cgl1187) [Cgl1187] and narH [Cgl1188] and CGL_RS05925 [Cgl1189]

Subsystem: Nitrogen metabolism